ecModel_batch (SysBioChalmers/EnzymeConstrained_humanModels): Carnitine shuttle (peroxisomal)
Organism: Homo sapiens
22 reactions and 7 genes.

1. HMR_3027
   L-carnitine [cytosol] + malonyl-carnitin [peroxisome] => L-carnitine [peroxisome] + malonyl-carnitin [cytosol]

2. (reversible)
   L-carnitine [peroxisome] + malonyl-carnitin [cytosol] => L-carnitine [cytosol] + malonyl-carnitin [peroxisome]

3. HMR_3033
   L-carnitine [cytosol] + L-octanoylcarnitine [peroxisome] => L-carnitine [peroxisome] + L-octanoylcarnitine [cytosol]
   Genes: SLC25A20 or SLC25A29

4. (reversible)
   L-carnitine [peroxisome] + L-octanoylcarnitine [cytosol] => L-carnitine [cytosol] + L-octanoylcarnitine [peroxisome]
   Genes: SLC25A20 or SLC25A29

5. HMR_3035
   L-carnitine [cytosol] + O-propanoylcarnitine [peroxisome] => L-carnitine [peroxisome] + O-propanoylcarnitine [cytosol]
   Genes: SLC25A20 or SLC25A29

6. (reversible)
   L-carnitine [peroxisome] + O-propanoylcarnitine [cytosol] => L-carnitine [cytosol] + O-propanoylcarnitine [peroxisome]
   Genes: SLC25A20 or SLC25A29

7. (No1)
   L-carnitine [cytosol] + O-acetylcarnitine [peroxisome] + 7.215e-06 prot_P43155 [extracellular] => L-carnitine [peroxisome] + O-acetylcarnitine [cytosol]
   Genes: CRAT

8. (reversible) (arm)
   L-carnitine + malonyl-CoA => pmet_HMR_3028_REV  (peroxisome)
   Genes: CPT1A or CPT1C or CPT1B

9. (reversible) (No1)
   0.0057438 prot_P50416 [extracellular] + pmet_HMR_3028_REV [peroxisome] => CoA [peroxisome] + malonyl-carnitin [peroxisome]
   Genes: CPT1A

10. (arm)
   CoA + malonyl-carnitin => pmet_HMR_3028  (peroxisome)
   Genes: CPT1A or CPT1C or CPT1B

11. (No1)
   0.0057438 prot_P50416 [extracellular] + pmet_HMR_3028 [peroxisome] => L-carnitine [peroxisome] + malonyl-CoA [peroxisome]
   Genes: CPT1A

12. (reversible) (No1)
   L-carnitine [peroxisome] + O-acetylcarnitine [cytosol] + 7.215e-06 prot_P43155 [extracellular] => L-carnitine [cytosol] + O-acetylcarnitine [peroxisome]
   Genes: CRAT

13. (No1)
   CoA [peroxisome] + O-acetylcarnitine [peroxisome] + 7.215e-06 prot_P43155 [extracellular] => acetyl-CoA [peroxisome] + L-carnitine [peroxisome]
   Genes: CRAT

14. (reversible) (No1)
   acetyl-CoA [peroxisome] + L-carnitine [peroxisome] + 7.215e-06 prot_P43155 [extracellular] => CoA [peroxisome] + O-acetylcarnitine [peroxisome]
   Genes: CRAT

15. (reversible) (No1)
   L-carnitine [peroxisome] + octanoyl-CoA [peroxisome] + 0.00075689 prot_Q9UKG9 [extracellular] => CoA [peroxisome] + L-octanoylcarnitine [peroxisome]
   Genes: CROT

16. (No1)
   CoA [peroxisome] + L-octanoylcarnitine [peroxisome] + 0.00075689 prot_Q9UKG9 [extracellular] => L-carnitine [peroxisome] + octanoyl-CoA [peroxisome]
   Genes: CROT

17. (reversible) (No1)
   L-carnitine [peroxisome] + propanoyl-CoA [peroxisome] + 7.215e-06 prot_P43155 [extracellular] => CoA [peroxisome] + O-propanoylcarnitine [peroxisome]
   Genes: CRAT

18. (No1)
   CoA [peroxisome] + O-propanoylcarnitine [peroxisome] + 7.215e-06 prot_P43155 [extracellular] => L-carnitine [peroxisome] + propanoyl-CoA [peroxisome]
   Genes: CRAT

19. (No2)
   0.0057438 prot_Q8TCG5 [extracellular] + pmet_HMR_3028 [peroxisome] => L-carnitine [peroxisome] + malonyl-CoA [peroxisome]
   Genes: CPT1C

20. (No3)
   0.0057438 prot_Q92523 [extracellular] + pmet_HMR_3028 [peroxisome] => L-carnitine [peroxisome] + malonyl-CoA [peroxisome]
   Genes: CPT1B

21. (reversible) (No2)
   0.0057438 prot_Q8TCG5 [extracellular] + pmet_HMR_3028_REV [peroxisome] => CoA [peroxisome] + malonyl-carnitin [peroxisome]
   Genes: CPT1C

22. (reversible) (No3)
   0.0057438 prot_Q92523 [extracellular] + pmet_HMR_3028_REV [peroxisome] => CoA [peroxisome] + malonyl-carnitin [peroxisome]
   Genes: CPT1B